# Cardiolipin Biosynthesis CL(20:2(11Z,14Z)/18:1(9Z)/22:5(4Z,7Z,10Z,13Z,16Z)/16:0) (SMP0240650)

Organism: Homo sapiens
Category: Metabolite Pathway / Metabolic

## Description
Cardiolipin (CL) is an important component of the inner mitochondrial membrane where it constitutes about 20% of the total lipid composition. It is essential for the optimal function of numerous enzymes that are involved in mitochondrial energy metabolism (Wikipedia). Cardiolipin biosynthesis occurs mainly in the mitochondria, but there also exists an alternative synthesis route for CDP-diacylglycerol that takes place in the endoplasmic reticulum. This second route may supplement this pathway. All membrane-localized enzymes are coloured dark green in the image. First, dihydroxyacetone phosphate (or glycerone phosphate) from glycolysis is used by the cytosolic enzyme glycerol-3-phosphate dehydrogenase [NAD(+)] to synthesize sn-glycerol 3-phosphate. Second, the mitochondrial outer membrane enzyme glycerol-3-phosphate acyltransferase esterifies an acyl-group to the sn-1 position of sn-glycerol 3-phosphate to form 1-acyl-sn-glycerol 3-phosphate (lysophosphatidic acid or LPA). Third, the enzyme 1-acyl-sn-glycerol-3-phosphate acyltransferase converts LPA into phosphatidic acid (PA or 1,2-diacyl-sn-glycerol 3-phosphate) by esterifying an acyl-group to the sn-2 position of the glycerol backbone. PA is then transferred to the inner mitochondrial membrane to continue cardiolipin synthesis. Fourth, magnesium-dependent phosphatidate cytidylyltransferase catalyzes the conversion of PA into CDP-diacylglycerol. Fifth, CDP-diacylglycerol--glycerol-3-phosphate 3-phosphatidyltransferase synthesizes phosphatidylglycerophosphate (PGP). Sixth, phosphatidylglycerophosphatase and protein-tyrosine phosphatase dephosphorylates PGP to form phosphatidylglycerol (PG). Last, cardiolipin synthase catalyzes the synthesis of cardiolipin by transferring a phosphatidyl group from a second CDP-diacylglycerol to PG. It requires a divalent metal cation cofactor.

## Reactions among these elements
1. Dihydroxyacetone phosphate + NADH => Glycerol 3-phosphate + NAD; enzyme: Glycerol-3-phosphate dehydrogenase [NAD(+)], cytoplasmic (GPD1)
2. Eicosadienoyl-CoA + Glycerol 3-phosphate => Coenzyme A + LysoPA(20:2(11Z,14Z)/0:0); enzyme: Glycerol-3-phosphate acyltransferase (GPAM)

## Proteins
Glycerol-3-phosphate dehydrogenase [NAD(+)], cytoplasmic (GPD1, P21695); 1-Acyl-sn-glycerol-3-phosphate acyltransferase epsilon (AGPAT5, Q9NUQ2); Phosphatidate cytidylyltransferase 2 (CDS2, O95674); CDP-diacylglycerol--glycerol-3-phosphate 3-phosphatidyltransferase, mitochondrial (PGS1, Q32NB8); Phosphatidylglycerophosphatase and protein-tyrosine phosphatase 1 (PTPMT1, Q8WUK0); Cardiolipin synthase (CRLS1, Q9UJA2); Glycerol-3-phosphate acyltransferase

## Genes in the diagram
GPAM

## Metabolites
CDP-DG(22:5(4Z,7Z,10Z,13Z,16Z)/16:0); Coenzyme A; Cytidine monophosphate; Cytidine triphosphate; Dihydroxyacetone phosphate; Eicosadienoyl-CoA; Glycerol 3-phosphate; Hydrogen Ion; LysoPA(20:2(11Z,14Z)/0:0); NAD; NADH; Oleoyl-CoA; PA(20:2(11Z,14Z)/18:1(9Z)); PG(16:0/16:0); Phosphate; Pyrophosphate; Water

## References
PMID 16678169, PMID 21173190, PMID 22409430, PMID 18238778, PMID 24549054, PMID 7772607, PMID 14702039, PMID 17974005